One subsystem of filtered-Reactions.tbl (DriesClose/Validation-PaRMMoSaHN), a genome-scale metabolic model of an organism or community that the file does not name: 22 reactions and 5 genes.

- ATP + D-fructose-6-phosphate -> H+ + ADP + D-fructose-1,6-bisphosphate in the cytosol. ATP:D-fructose-6-phosphate 1-phosphotransferase (EC 2.7.1.11), encoded by OCPOBL_20370 or OCPOBL_22900.
- D-fructose-1,6-bisphosphate <-> Glycerone-phosphate + Glyceraldehyde3-phosphate in the cytosol. D-fructose-1,6-bisphosphate D-glyceraldehyde-3-phosphate-lyase (glycerone-phosphate-forming) (EC 4.1.2.13, 4.1.2.7), encoded by OCPOBL_11125.
- Sedoheptulose 1,7-bisphosphate <-> Glycerone-phosphate + D-Erythrose4-phosphate in the cytosol. Sedoheptulose 1,7-bisphosphate D-glyceraldehyde-3-phosphate-lyase (EC 4.1.2.13, 4.1.2.7), encoded by OCPOBL_11125.
- D-fructose-1-phosphate <-> Glycerone-phosphate + D-Glyceraldehyde in the cytosol. D-Fructose 1-phosphate D-glyceraldehyde-3-phosphate-lyase (EC 4.1.2.13, 4.1.2.7), encoded by OCPOBL_11125.
- 1,6-di-O-phosphonato-beta-D-fructofuranose <-> Glycerone-phosphate + Glyceraldehyde3-phosphate in the cytosol. beta-D-fructose-1,6-bisphosphate D-glyceraldehyde-3-phosphate-lyase (glycerone-phosphate-forming) (EC 4.1.2.13, 4.1.2.7), encoded by OCPOBL_11125.
- CTP + D-fructose-6-phosphate -> H+ + CDP + D-fructose-1,6-bisphosphate in the cytosol. CTP:D-fructose-6-phosphate 1-phosphotransferase (EC 2.7.1.11), encoded by OCPOBL_20370 or OCPOBL_22900.
- UTP + D-fructose-6-phosphate -> H+ + UDP + D-fructose-1,6-bisphosphate in the cytosol. UTP:D-fructose-6-phosphate 1-phosphotransferase (EC 2.7.1.11), encoded by OCPOBL_20370 or OCPOBL_22900.
- ITP + D-fructose-6-phosphate -> H+ + IDP + D-fructose-1,6-bisphosphate in the cytosol. ITP:D-fructose-6-phosphate 1-phosphotransferase (EC 2.7.1.11), encoded by OCPOBL_20370 or OCPOBL_22900.
- D-Ribulose5-phosphate <-> D-Xylulose5-phosphate in the cytosol. D-Ribulose-5-phosphate 3-epimerase (EC 5.1.3.1), encoded by OCPOBL_02120.
- ATP + Sedoheptulose7-phosphate -> H+ + ADP + Sedoheptulose 1,7-bisphosphate in the cytosol. ATP:Sedoheptulose 7-phosphate 1-phosphotransferase (EC 2.7.1.11), encoded by OCPOBL_20370 or OCPOBL_22900.
- CTP + Sedoheptulose7-phosphate -> H+ + CDP + Sedoheptulose 1,7-bisphosphate in the cytosol. CTP:Sedoheptulose 7-phosphate 1-phosphotransferase (EC 2.7.1.11), encoded by OCPOBL_20370 or OCPOBL_22900.
- UTP + Sedoheptulose7-phosphate -> H+ + UDP + Sedoheptulose 1,7-bisphosphate in the cytosol. UTP:Sedoheptulose 7-phosphate 1-phosphotransferase (EC 2.7.1.11), encoded by OCPOBL_20370 or OCPOBL_22900.
- ITP + Sedoheptulose7-phosphate -> H+ + IDP + Sedoheptulose 1,7-bisphosphate in the cytosol. ITP:Sedoheptulose 7-phosphate 1-phosphotransferase (EC 2.7.1.11), encoded by OCPOBL_20370 or OCPOBL_22900.
- ATP + D-Tagatose 6-phosphate -> H+ + ADP + D-Tagatose 1,6-biphosphate in the cytosol. ATP:D-tagatose-6-phosphate 1-phosphotransferase (EC 2.7.1.11), encoded by OCPOBL_17685 or OCPOBL_20370 or OCPOBL_22900.
- CTP + D-Tagatose 6-phosphate -> H+ + CDP + D-Tagatose 1,6-biphosphate in the cytosol. CTP:D-Tagatose 6-phosphate 1-phosphotransferase (EC 2.7.1.11), encoded by OCPOBL_20370 or OCPOBL_22900.
- UTP + D-Tagatose 6-phosphate -> H+ + UDP + D-Tagatose 1,6-biphosphate in the cytosol. UTP:D-Tagatose 6-phosphate 1-phosphotransferase (EC 2.7.1.11), encoded by OCPOBL_20370 or OCPOBL_22900.
- ITP + D-Tagatose 6-phosphate -> H+ + IDP + D-Tagatose 1,6-biphosphate in the cytosol. ITP:D-Tagatose 6-phosphate 1-phosphotransferase (EC 2.7.1.11), encoded by OCPOBL_20370 or OCPOBL_22900.
- CTP + 6-O-phosphonato-beta-D-fructofuranose -> H+ + CDP + 1,6-di-O-phosphonato-beta-D-fructofuranose in the cytosol. CTP:D-fructose-6-phosphate 1-phosphotransferase (EC 2.7.1.11), encoded by OCPOBL_20370 or OCPOBL_22900.
- UTP + 6-O-phosphonato-beta-D-fructofuranose -> H+ + UDP + 1,6-di-O-phosphonato-beta-D-fructofuranose in the cytosol. UTP:D-fructose-6-phosphate 1-phosphotransferase (EC 2.7.1.11), encoded by OCPOBL_20370 or OCPOBL_22900.
- ITP + 6-O-phosphonato-beta-D-fructofuranose -> H+ + IDP + 1,6-di-O-phosphonato-beta-D-fructofuranose in the cytosol. ITP:D-fructose-6-phosphate 1-phosphotransferase (EC 2.7.1.11), encoded by OCPOBL_20370 or OCPOBL_22900.
- ATP + 6-O-phosphonato-beta-D-fructofuranose -> H+ + ADP + 1,6-di-O-phosphonato-beta-D-fructofuranose in the cytosol. ATP:D-fructose-6-phosphate 1-phosphotransferase (EC 2.7.1.11), encoded by OCPOBL_20370 or OCPOBL_22900.
- L-ribulose-5-phosphate <-> L-Xylulose 5-phosphate in the cytosol. Ribulose Phosphate 3 Epimerase (EC 5.1.3.1), encoded by OCPOBL_02120.

Genes: OCPOBL_20370, OCPOBL_22900, OCPOBL_11125, OCPOBL_02120, OCPOBL_17685

Subsystem: formaldehyde assimilation II (assimilatory RuMP Cycle)